One subsystem of BH (cumbof/muODE), a genome-scale metabolic model of an organism or community that the file does not name: 3 reactions and 2 genes.

1. ATP:lipoate adenylyltransferase, EC 6.3.1.20
   ATP + Lipoate => PPi + Lipoyl-AMP  (cytosol)
   Genes: CP136423_1_1775 or CP136423_1_682
   KEGG R07770; MetaNetX MNXR101081

2. rxn07585, EC 6.3.1.20
   Lipoyl-AMP + Apoprotein => 2 H+ + AMP + Protein N6-(lipoyl)lysine  (cytosol)
   Genes: CP136423_1_1775 or CP136423_1_682
   KEGG R07771; MetaNetX MNXR111358

3. ATP:lipoate adenylyltransferase, EC 6.3.1.20
   ATP + (R)-Lipoic acid => PPi + Lipoyl-AMP  (cytosol)
   Genes: CP136423_1_1775 or CP136423_1_682

Subsystem: lipoate salvage II